metacyc_16_0_correct_with_REVERSE (sthiele/pyasp): jasmonic acid biosynthesis
Organism: an organism or community that the file does not name
17 reactions.
The model file names no subsystems; reactions are grouped by the subsystem or pathway that their identifiers have in BiGG, VMH, KEGG or MetaCyc, so a group may be only a fragment of its pathway.

1. (9Z,11E,14Z)-(13S)-hydroperoxyoctadeca-9,11,14-trienoate
   13(S)-hydroperoxy-9(Z),11(E),15(Z)-octadecatrienoate: C18H29O4 -> H2O: H2O + 12,13(S)-epoxylinolenate: C18H27O3  (CCO-CYTOSOL)

2. (9Z)-(13S)-12,13-Epoxyoctadeca-9,11,15-trienoate isomerase
   12,13(S)-epoxylinolenate: C18H27O3 -> 12-oxo-cis-10,15-phytodienoate: C18H27O3  (CCO-CYTOSOL)

3. RXN-10708
   jasmonoyl-CoA: C33H48N7O18P3S + H2O: H2O -> H+: H + (+)-7-iso-jasmonate: C12H17O3 + coenzyme A: C21H32N7O16P3S  (CCO-CYTOSOL)

4. RXN-10699
   OPC8-3-ketoacyl-CoA: C39H58N7O19P3S + coenzyme A: C21H32N7O16P3S -> acetyl-CoA: C23H34N7O17P3S + OPC6-CoA: C37H56N7O18P3S  (CCO-CYTOSOL)

5. RXN-10706
   OPC6-CoA: C37H56N7O18P3S + oxygen: O2 -> OPC6-trans-2-enoyl-CoA: C37H54N7O18P3S + hydrogen peroxide: H2O2  (CCO-CYTOSOL)

6. RXN-10704
   OPC6-trans-2-enoyl-CoA: C37H54N7O18P3S + H2O: H2O -> OPC6-3-hydroxyacyl-CoA: C37H56N7O19P3S  (CCO-CYTOSOL)

7. RXN-10702
   NAD+: C21H26N7O14P2 + OPC6-3-hydroxyacyl-CoA: C37H56N7O19P3S -> NADH: C21H27N7O14P2 + H+: H + OPC6-3-ketoacyl-CoA: C37H54N7O19P3S  (CCO-CYTOSOL)

8. RXN-10700
   OPC6-3-ketoacyl-CoA: C37H54N7O19P3S + coenzyme A: C21H32N7O16P3S -> acetyl-CoA: C23H34N7O17P3S + OPC4-CoA: C35H52N7O18P3S  (CCO-CYTOSOL)

9. RXN-10707
   OPC4-CoA: C35H52N7O18P3S + oxygen: O2 -> OPC4-trans-2-enoyl-CoA: C35H50N7O18P3S + hydrogen peroxide: H2O2  (CCO-CYTOSOL)

10. RXN-10705
   OPC4-trans-2-enoyl-CoA: C35H50N7O18P3S + H2O: H2O -> OPC4-3-hydroxyacyl-CoA: C35H52N7O19P3S  (CCO-CYTOSOL)

11. RXN-10703
   OPC4-3-hydroxyacyl-CoA: C35H52N7O19P3S + NAD+: C21H26N7O14P2 -> OPC4-3-ketoacyl-CoA: C35H50N7O19P3S + NADH: C21H27N7O14P2 + H+: H  (CCO-CYTOSOL)

12. RXN-10701
   OPC4-3-ketoacyl-CoA: C35H50N7O19P3S + coenzyme A: C21H32N7O16P3S -> acetyl-CoA: C23H34N7O17P3S + jasmonoyl-CoA: C33H48N7O18P3S  (CCO-CYTOSOL)

13. rxn07677
   3-oxo-2-(cis-2+-pentenyl)-cyclopentane-1-octanoate: C18H29O3 + coenzyme A: C21H32N7O16P3S + ATP: C10H12N5O13P3 -> OPC8-CoA: C39H60N7O18P3S + AMP: C10H12N5O7P + diphosphate: HO7P2  (CCO-CYTOSOL)

14. RXN-10696
   OPC8-CoA: C39H60N7O18P3S + oxygen: O2 -> OPC8-trans-2-enoyl-CoA: C39H58N7O18P3S + hydrogen peroxide: H2O2  (CCO-CYTOSOL)

15. RXN-10697
   OPC8-trans-2-enoyl-CoA: C39H58N7O18P3S + H2O: H2O -> OPC8-3-hydroxyacyl-CoA: C39H60N7O19P3S  (CCO-CYTOSOL)

16. RXN-10698
   NAD+: C21H26N7O14P2 + OPC8-3-hydroxyacyl-CoA: C39H60N7O19P3S -> NADH: C21H27N7O14P2 + H+: H + OPC8-3-ketoacyl-CoA: C39H58N7O19P3S  (CCO-CYTOSOL)

17. RXN-745
   (+)-7-iso-jasmonate: C12H17O3 -> (-)-jasmonate: C12H17O3  (CCO-CYTOSOL)